Pentose and glucuronate interconversions - Streptococcus suis D9 (serotype 7)
KEGG pathway ssq00040
Organism: Streptococcus suis D9 (serotype 7) (Prokaryotes > Bacteria > Bacilli > Streptococcus)
The steps and any description are KEGG's general ones. This genome's genes are matched to them by orthology.
Class: Metabolism > Carbohydrate metabolism

## Reactions
- UDP-glucose <=> UDP-glucuronate. UDP-glucose + H2O + 2 NAD+ <=> UDP-glucuronate + 2 NADH + 2 H+ (R00286, EC 1.1.1.22). Catalysed by UDPglucose 6-dehydrogenase: SSUD9_0753.
- beta-D-Glucuronoside => D-Glucuronate. H2O + beta-D-Glucuronoside <=> D-Glucuronate + Alcohol (R01478, EC 3.2.1.31). Catalysed by beta-glucuronidase: uidA (SSUD9_1327).
- D-Glucose 1-phosphate => UDP-glucose. UTP + D-Glucose 1-phosphate <=> Diphosphate + UDP-glucose (R00289, EC 2.7.7.9). Catalysed by UTP--glucose-1-phosphate uridylyltransferase: SSUD9_2062.
- D-Glucuronate <=> D-Fructuronate (R01482, EC 5.3.1.12). Catalysed by glucuronate isomerase: uxaC (SSUD9_1324).
- D-Mannonate <=> 2-Dehydro-3-deoxy-D-gluconate. D-Mannonate <=> 2-Dehydro-3-deoxy-D-gluconate + H2O (R05606, EC 4.2.1.8). Catalysed by mannonate dehydratase: uxuA (SSUD9_1323).
- D-Galacturonate <=> D-Tagaturonate (R01983, EC 5.3.1.12). Catalysed by glucuronate isomerase: uxaC.
- 3-Dehydro-L-gulonate 6-phosphate => L-Xylulose 5-phosphate. 3-Dehydro-L-gulonate 6-phosphate + H+ <=> L-Xylulose 5-phosphate + CO2 (R07125, EC 4.1.1.85). Catalysed by 3-dehydro-L-gulonate-6-phosphate decarboxylase: SSUD9_2078.
- L-Xylulose <=> L-Xylulose 1-phosphate. ATP + L-Xylulose <=> ADP + L-Xylulose 1-phosphate (R01902, EC 2.7.1.5). Catalysed by rhamnulokinase: SSUD9_1205.
- D-Ribulose 5-phosphate <=> D-Xylulose 5-phosphate (R01529, EC 5.1.3.1). Catalysed by ribulose-phosphate 3-epimerase: rpe (SSUD9_2023).
- D-Arabinose <=> D-Ribulose (R01577, EC 5.3.1.3). Catalysed by L-fucose/D-arabinose isomerase: SSUD9_1194.
- D-Ribulose 1-phosphate <=> Glycerone phosphate + Glycolaldehyde (R12696, EC 4.1.2.17). Catalysed by L-fuculose-phosphate aldolase: SSUD9_1204.
- L-Ribulose 5-phosphate <=> L-Xylulose 5-phosphate (R03244, EC 5.1.3.22). Catalysed by L-ribulose-5-phosphate 3-epimerase: SSUD9_2077.
- L-Ribulose 5-phosphate <=> D-Xylulose 5-phosphate (R05850, EC 5.1.3.4). Catalysed by L-ribulose-5-phosphate 4-epimerase: SSUD9_2076.

## Compounds on the reference map, across all species
Pyruvate; 2-Oxoglutarate; UDP-glucose; D-Glucose 1-phosphate; Glycerone phosphate; Glycerol; UDP-glucuronate; D-Xylose; D-Glucuronate; D-Ribulose 5-phosphate; 2-Dehydro-3-deoxy-D-gluconate; D-Arabinose; D-Xylulose 5-phosphate; L-Arabinose; Glycolaldehyde; D-Ribulose; D-Xylulose; L-Xylulose; D-Galacturonate; Xylitol; 2,5-Dioxopentanoate; Pectate; Ribitol; D-Lyxose; D-Xylonate; L-Ribulose; D-Mannonate; L-Arabitol; D-Tagaturonate; 3-Dehydro-L-gulonate; Pectin; CDP-ribitol; L-Gulonate; D-Altronate; D-Fructuronate; D-Ribitol 5-phosphate; L-Ribulose 5-phosphate; L-Lyxose; D-Arabitol; D-Xylonolactone; Digalacturonate; L-Glyceraldehyde; D-Xylono-1,4-lactone; beta-D-Glucuronoside; L-Xylulose 5-phosphate; 2-Dehydro-3-deoxy-D-xylonate; 5-Dehydro-4-deoxy-D-glucuronate; (4S)-4,6-Dihydroxy-2,5-dioxohexanoate; (4R,5S)-4,5,6-Trihydroxy-2,3-dioxohexanoate; D-Glucuronate 1-phosphate; L-Xylonate; L-Lyxonate; 4-(4-Deoxy-alpha-D-gluc-4-enuronosyl)-D-galacturonate; L-Xylulose 1-phosphate; 3-Dehydro-L-gulonate 6-phosphate; L-Galactonate; 2-Dehydro-3-deoxy-L-galactonate; D-Ribulose 1-phosphate; 4-Deoxy-L-threo-hex-4-enopyranuronate

## Related pathways
- Glycolysis / Gluconeogenesis; Citrate cycle (TCA cycle); Pentose phosphate pathway; Galactose metabolism; Ascorbate and aldarate metabolism; Starch and sucrose metabolism; Amino sugar and nucleotide sugar metabolism; Glycerolipid metabolism; Inositol phosphate metabolism; Riboflavin metabolism
